One subsystem of E. coli iJR904 (bioasp/meneco-pp), a genome-scale metabolic model of an organism or community that the file does not name: 205 reactions (part 2 of 2).
The model file names no subsystems; reactions are grouped by the subsystem or pathway that their identifiers have in BiGG, VMH, KEGG or MetaCyc, so a group may be only a fragment of its pathway.

103. Lysophospholipase L1 (2-acylglycerophosphotidate, n-C18:1) (periplasm)
   1-octadec-11-enoyl-sn-glycerol 3-phosphate + H2O → Octadecenoate (n-C18:1) + Glycerol 3-phosphate + H+  (periplasm)

104. Phospholipase A1 (phosphatidylglycerol, n-C18:1) (periplasm)
   H2O + Phosphatidylglycerol (dioctadec-11-enoyl, n-C18:1) → Octadecenoate (n-C18:1) + H+ + 2-Acyl-sn-glycero-3-phosphoglycerol (n-C18:1)  (periplasm)

105. Phospholipase A2 (phosphatidylglycerol, n-C18:1) (periplasm)
   H2O + Phosphatidylglycerol (dioctadec-11-enoyl, n-C18:1) → Octadecenoate (n-C18:1) + H+ + 1-Acyl-sn-glycero-3-phosphoglycerol (n-C18:1)  (periplasm)

106. Diacylglycerol kinase (n-C16:1)
   1,2-Diacyl-sn-glycerol (dihexadec-9-enoyl, n-C16:1) + ATP C10H12N5O13P3 → ADP C10H12N5O10P2 + H+ + 1,2-dihexadec-9-enoyl-sn-glycerol 3-phosphate  (cytosol)

107. CDP-diacylglycerol synthetase (n-C16:1), EC 2.7.7.41
   CTP C9H12N3O14P3 + H+ + 1,2-dihexadec-9-enoyl-sn-glycerol 3-phosphate → CDP-1,2-dihexadec-9-enoylglycerol + Diphosphate  (cytosol)

108. Phosphatidylserine syntase (n-C16:1), EC 2.7.8.8
   CDP-1,2-dihexadec-9-enoylglycerol + ser-L → H+ + Phosphatidylserine (dihexadec-9-enoyl, n-C16:1) + CMP C9H12N3O8P  (cytosol)

109. Phosphatidylserine decarboxylase (n-C16:1), EC 4.1.1.65
   H+ + Phosphatidylserine (dihexadec-9-enoyl, n-C16:1) → CO2 + Phosphatidylethanolamine (dihexadec-9enoyl, n-C16:1)  (cytosol)

110. Glycerophosphodiester phosphodiesterase (Glycerophosphocholine), EC 3.1.4.2, 3.1.4.46
   Sn-Glycero-3-phosphocholine + H2O → Glycerol 3-phosphate + Choline C5H14NO + H+  (periplasm)

111. Glycerophosphodiester phosphodiesterase (Glycerophosphoserine), EC 3.1.4.46
   Glycerophosphoserine + H2O → H+ + ser-L + Glycerol 3-phosphate  (cytosol)

112. Phosphatidylserine syntase (n-C14:0)
   CDP-1,2-ditetradecanoylglycerol + ser-L → H+ + Phosphatidylserine (ditetradecanoyl, n-C14:0) + CMP C9H12N3O8P  (cytosol)

113. Glycerophosphodiester phosphodiesterase (Glycerophosphoinositol), EC 3.1.4.44
   Sn-Glycero-3-phospho-1-inositol + H2O → H+ + Myo-Inositol + Glycerol 3-phosphate  (cytosol)

114. Glycerophosphodiester phosphodiesterase (Glycerophosphoinositol), EC 3.1.4.44
   Sn-Glycero-3-phospho-1-inositol + H2O → Glycerol 3-phosphate + Myo-Inositol + H+  (periplasm)

115. Lysophospholipase L1 (2-acylglycerophosphotidate, n-C14:1) (periplasm), EC 3.1.1.5
   1-tetradec-7-enoyl-sn-glycerol 3-phosphate + H2O → Glycerol 3-phosphate + Tetradecenoate (n-C14:1) + H+  (periplasm)

116. Lysophospholipase L1 (2-acylglycerophosphotidate, n-C16:0) (periplasm), EC 3.1.1.5
   1-hexadecanoyl-sn-glycerol 3-phosphate + H2O → Hexadecanoate (n-C16:0) + Glycerol 3-phosphate + H+  (periplasm)

117. Lysophospholipase L1 (2-acylglycerophosphoglycerol, n-C16:0) (periplasm)
   1-Acyl-sn-glycero-3-phosphoglycerol (n-C16:0) + H2O → Hexadecanoate (n-C16:0) + H+ + Glycerophosphoglycerol  (periplasm)

118. Glycerophosphodiester phosphodiesterase (Glycerophosphoglycerol), EC 3.1.4.46
   Glycerophosphoglycerol + H2O → Glycerol 3-phosphate + Glycerol + H+  (periplasm)

119. Cardiolipin synthase (periplasmic, n-C12:0)
   2 Phosphatidylglycerol (didodecanoyl, n-C12:0) ⇌ Glycerol + Cardiolipin (tetradodecanoyl, n-C12:0)  (periplasm)

120. Cardiolipin hydrolase (periplasm, n-C12:0)
   Cardiolipin (tetradodecanoyl, n-C12:0) + H2O → Phosphatidylglycerol (didodecanoyl, n-C12:0) + 1,2-didodecanoyl-sn-glycerol 3-phosphate + H+  (periplasm)

121. Phosphatidate phosphatase (periplasmic, n-C12:0)
   H2O + 1,2-didodecanoyl-sn-glycerol 3-phosphate → 1,2-Diacyl-sn-glycerol (didodecanoyl, n-C12:0) + Phosphate  (periplasm)

122. Phospholipase A1 (phosphatidate, n-C12:0) (periplasm), EC 3.1.1.32
   H2O + 1,2-didodecanoyl-sn-glycerol 3-phosphate → Dodecanoate (n-C12:0) + 2-dodecanoyl-sn-glycerol 3-phosphate  (periplasm)

123. Phospholipase A2 (phosphatidate, n-C12:0) (periplasm), EC 3.1.1.4
   H2O + 1,2-didodecanoyl-sn-glycerol 3-phosphate → Dodecanoate (n-C12:0) + 1-dodecanoyl-sn-glycerol 3-phosphate + H+  (periplasm)

124. Lysophospholipase L1 (2-acylglycerophosphotidate, n-C12:0) (periplasm), EC 3.1.1.5
   1-dodecanoyl-sn-glycerol 3-phosphate + H2O → Glycerol 3-phosphate + Dodecanoate (n-C12:0) + H+  (periplasm)

125. Phospholipase A1 (phosphatidylglycerol, n-C12:0) (periplasm)
   H2O + Phosphatidylglycerol (didodecanoyl, n-C12:0) → Dodecanoate (n-C12:0) + H+ + 2-Acyl-sn-glycero-3-phosphoglycerol (n-C12:0)  (periplasm)

126. Phospholipase A2 (phosphatidylglycerol, n-C12:0) (periplasm)
   H2O + Phosphatidylglycerol (didodecanoyl, n-C12:0) → 1-Acyl-sn-glycero-3-phosphoglycerol (n-C12:0) + Dodecanoate (n-C12:0) + H+  (periplasm)

127. Cardiolipin synthase (periplasmic, n-C14:1)
   2 Phosphatidylglycerol (ditetradec-7-enoyl, n-C14:1) ⇌ Cardiolipin (tetratetradec-7-enoyl, n-C14:1) + Glycerol  (periplasm)

128. Cardiolipin hydrolase (periplasm, n-C14:1)
   Cardiolipin (tetratetradec-7-enoyl, n-C14:1) + H2O → Phosphatidylglycerol (ditetradec-7-enoyl, n-C14:1) + 1,2-ditetradec-7-enoyl-sn-glycerol 3-phosphate + H+  (periplasm)

129. Phosphatidate phosphatase (periplasmic, n-C14:1)
   H2O + 1,2-ditetradec-7-enoyl-sn-glycerol 3-phosphate → Phosphate + 1,2-Diacyl-sn-glycerol (ditetradec-7-enoyl, n-C14:1)  (periplasm)

130. Phospholipase A1 (phosphatidate, n-C14:1) (periplasm), EC 3.1.1.32
   H2O + 1,2-ditetradec-7-enoyl-sn-glycerol 3-phosphate → 2-tetradec-7-enoyl-sn-glycerol 3-phosphate + Tetradecenoate (n-C14:1)  (periplasm)

131. Phospholipase A1 (phosphatidylglycerol, n-C14:1) (periplasm)
   H2O + Phosphatidylglycerol (ditetradec-7-enoyl, n-C14:1) → 2-Acyl-sn-glycero-3-phosphoglycerol (n-C14:1) + Tetradecenoate (n-C14:1) + H+  (periplasm)

132. Phospholipase A2 (phosphatidylglycerol, n-C14:1) (periplasm)
   H2O + Phosphatidylglycerol (ditetradec-7-enoyl, n-C14:1) → 1-Acyl-sn-glycero-3-phosphoglycerol (n-C14:1) + Tetradecenoate (n-C14:1) + H+  (periplasm)

133. Lysophospholipase L1 (2-acylglycerophosphoglycerol, n-C14:1) (periplasm)
   1-Acyl-sn-glycero-3-phosphoglycerol (n-C14:1) + H2O → Tetradecenoate (n-C14:1) + H+ + Glycerophosphoglycerol  (periplasm)

134. Cardiolipin synthase (periplasmic, n-C16:0)
   2 Phosphatidylglycerol (dihexadecanoyl, n-C16:0) ⇌ Cardiolipin (tetrahexadecanoyl, n-C16:0) + Glycerol  (periplasm)

135. Cardiolipin synthase (periplasmic, n-C16:1)
   2 Phosphatidylglycerol (dihexadec-9-enoyl, n-C16:1) ⇌ Cardiolipin (tetrahexadec-9-enoyl, n-C16:1) + Glycerol  (periplasm)

136. Cardiolipin synthase (periplasmic, n-C18:0)
   2 Phosphatidylglycerol (dioctadecanoyl, n-C18:0) ⇌ Glycerol + Cardiolipin (tetraoctadecanoyl, n-C18:0)  (periplasm)

137. Cardiolipin hydrolase (periplasm, n-C18:0)
   Cardiolipin (tetraoctadecanoyl, n-C18:0) + H2O → Phosphatidylglycerol (dioctadecanoyl, n-C18:0) + 1,2-dioctadecanoyl-sn-glycerol 3-phosphate + H+  (periplasm)

138. Phosphatidate phosphatase (periplasmic, n-C18:0)
   H2O + 1,2-dioctadecanoyl-sn-glycerol 3-phosphate → Phosphate + 1,2-Diacyl-sn-glycerol (dioctadecanoyl, n-C18:0)  (periplasm)

139. Phospholipase A1 (phosphatidate, n-C18:0) (periplasm), EC 3.1.1.32
   H2O + 1,2-dioctadecanoyl-sn-glycerol 3-phosphate → 2-octadecanoyl-sn-glycerol 3-phosphate + Octadecanoate (n-C18:0)  (periplasm)

140. Phospholipase A2 (phosphatidate, n-C18:0) (periplasm), EC 3.1.1.4
   H2O + 1,2-dioctadecanoyl-sn-glycerol 3-phosphate → 1-octadecanoyl-sn-glycerol 3-phosphate + Octadecanoate (n-C18:0) + H+  (periplasm)

141. Lysophospholipase L1 (2-acylglycerophosphotidate, n-C18:0) (periplasm), EC 3.1.1.5
   1-octadecanoyl-sn-glycerol 3-phosphate + H2O → Glycerol 3-phosphate + Octadecanoate (n-C18:0) + H+  (periplasm)

142. Phospholipase A1 (phosphatidylglycerol, n-C18:0) (periplasm)
   H2O + Phosphatidylglycerol (dioctadecanoyl, n-C18:0) → 2-Acyl-sn-glycero-3-phosphoglycerol (n-C18:0) + Octadecanoate (n-C18:0) + H+  (periplasm)

143. Phospholipase A2 (phosphatidylglycerol, n-C18:0) (periplasm)
   H2O + Phosphatidylglycerol (dioctadecanoyl, n-C18:0) → 1-Acyl-sn-glycero-3-phosphoglycerol (n-C18:0) + Octadecanoate (n-C18:0) + H+  (periplasm)

144. Lysophospholipase L1 (2-acylglycerophosphoglycerol, n-C18:0) (periplasm)
   1-Acyl-sn-glycero-3-phosphoglycerol (n-C18:0) + H2O → Octadecanoate (n-C18:0) + H+ + Glycerophosphoglycerol  (periplasm)

145. Lysophospholipase L2 (2-acylglycerophosphotidate, n-C12:0), EC 3.1.1.5
   2-dodecanoyl-sn-glycerol 3-phosphate + H2O → Dodecanoate (n-C12:0) + 2 H+ + Glycerol 3-phosphate  (cytosol)

146. Lysophospholipase L2 (2-acylglycerophosphotidate, n-C14:1), EC 3.1.1.5
   2-tetradec-7-enoyl-sn-glycerol 3-phosphate + H2O → 2 H+ + Tetradecenoate (n-C14:1) + Glycerol 3-phosphate  (cytosol)

147. Lysophospholipase L2 (2-acylglycerophosphotidate, n-C16:1)
   2-hexadec-9-enoyl-sn-glycerol 3-phosphate + H2O → 2 H+ + Hexadecenoate (n-C16:1) + Glycerol 3-phosphate  (cytosol)

148. Lysophospholipase L2 (2-acylglycerophosphotidate, n-C18:0), EC 3.1.1.5
   2-octadecanoyl-sn-glycerol 3-phosphate + H2O → 2 H+ + Octadecanoate (n-C18:0) + Glycerol 3-phosphate  (cytosol)

149. Lysophospholipase L2 (2-acylglycerophosphotidate, n-C18:1)
   2-octadec-11-enoyl-sn-glycerol 3-phosphate + H2O → 2 H+ + Octadecenoate (n-C18:1) + Glycerol 3-phosphate  (cytosol)

150. Lysophospholipase L2 (2-acylglycerophosphoethanolamine, n-C14:1)
   2-Acyl-sn-glycero-3-phosphoethanolamine (n-C14:1) + H2O → Sn-Glycero-3-phosphoethanolamine + H+ + Tetradecenoate (n-C14:1)  (cytosol)

151. Lysophospholipase L2 (2-acylglycerophosphoethanolamine, n-C16:0), EC 3.1.1.5
   2-Acyl-sn-glycero-3-phosphoethanolamine (n-C16:0) + H2O → Sn-Glycero-3-phosphoethanolamine + H+ + Hexadecanoate (n-C16:0)  (cytosol)

152. 2-acyl-glycerophospho-ethanolamine acyltransferase (n-C16:0), EC 2.3.1.40
   2-Acyl-sn-glycero-3-phosphoethanolamine (n-C16:0) + ATP C10H12N5O13P3 + Hexadecanoate (n-C16:0) → Phosphatidylethanolamine (dihexadecanoyl, n-C16:0) + Diphosphate + AMP C10H12N5O7P  (cytosol)

153. 2-acyl-glycerophospho-glycerol acyltransferase (n-C16:0)
   2-Acyl-sn-glycero-3-phosphoglycerol (n-C16:0) + ATP C10H12N5O13P3 + Hexadecanoate (n-C16:0) → Phosphatidylglycerol (dihexadecanoyl, n-C16:0) + Diphosphate + AMP C10H12N5O7P  (cytosol)

154. Lysophospholipase L2 (2-acylglycerophosphoethanolamine, n-C16:1)
   2-Acyl-sn-glycero-3-phosphoethanolamine (n-C16:1) + H2O → Sn-Glycero-3-phosphoethanolamine + H+ + Hexadecenoate (n-C16:1)  (cytosol)

155. Lysophospholipase L2 (2-acylglycerophosphoethanolamine, n-C18:0), EC 3.1.1.5
   2-Acyl-sn-glycero-3-phosphoethanolamine (n-C18:0) + H2O → Sn-Glycero-3-phosphoethanolamine + H+ + Octadecanoate (n-C18:0)  (cytosol)

156. Lysophospholipase L2 (2-acylglycerophosphoethanolamine, n-C18:1)
   2-Acyl-sn-glycero-3-phosphoethanolamine (n-C18:1) + H2O → Sn-Glycero-3-phosphoethanolamine + H+ + Octadecenoate (n-C18:1)  (cytosol)

157. Lysophospholipase L2 (2-acylglycerophosphoglycerol, n-C12:0)
   2-Acyl-sn-glycero-3-phosphoglycerol (n-C12:0) + H2O → Dodecanoate (n-C12:0) + H+ + Glycerophosphoglycerol  (cytosol)

158. Lysophospholipase L2 (2-acylglycerophosphoglycerol, n-C14:0)
   2-Acyl-sn-glycero-3-phosphoglycerol (n-C14:0) + H2O → H+ + Glycerophosphoglycerol + Tetradecanoate (n-C14:0)  (cytosol)

159. Lysophospholipase L2 (2-acylglycerophosphoglycerol, n-C14:1)
   2-Acyl-sn-glycero-3-phosphoglycerol (n-C14:1) + H2O → H+ + Glycerophosphoglycerol + Tetradecenoate (n-C14:1)  (cytosol)

160. Lysophospholipase L2 (2-acylglycerophosphoglycerol, n-C16:0)
   2-Acyl-sn-glycero-3-phosphoglycerol (n-C16:0) + H2O → H+ + Glycerophosphoglycerol + Hexadecanoate (n-C16:0)  (cytosol)

161. Lysophospholipase L2 (2-acylglycerophosphoglycerol, n-C16:1)
   2-Acyl-sn-glycero-3-phosphoglycerol (n-C16:1) + H2O → H+ + Hexadecenoate (n-C16:1) + Glycerophosphoglycerol  (cytosol)

162. Lysophospholipase L2 (2-acylglycerophosphoglycerol, n-C18:0)
   2-Acyl-sn-glycero-3-phosphoglycerol (n-C18:0) + H2O → H+ + Octadecanoate (n-C18:0) + Glycerophosphoglycerol  (cytosol)

163. Lysophospholipase L2 (2-acylglycerophosphoglycerol, n-C18:1)
   2-Acyl-sn-glycero-3-phosphoglycerol (n-C18:1) + H2O → H+ + Glycerophosphoglycerol + Octadecenoate (n-C18:1)  (cytosol)

164. Phosphatidate phosphatase (periplasmic, n-C16:0), EC 3.1.3.4
   H2O + 1,2-dihexadecanoyl-sn-glycerol 3-phosphate → Phosphate + 1,2-Diacyl-sn-glycerol (dihexadecanoyl, n-C16:0)  (periplasm)

165. Phosphatidate phosphatase (periplasmic, n-C16:1)
   H2O + 1,2-dihexadec-9-enoyl-sn-glycerol 3-phosphate → Phosphate + 1,2-Diacyl-sn-glycerol (dihexadec-9-enoyl, n-C16:1)  (periplasm)

166. Phosphatidylglycerol phosphate phosphatase (periplasm, n-C14:0), EC 3.1.3.27
   H2O + Phosphatidylglycerophosphate (didodecanoyl, n-C12:0) → Phosphatidylglycerol (didodecanoyl, n-C12:0) + Phosphate  (periplasm)

167. Phosphatidylglycerol phosphate phosphatase (periplasm, n-C14:0)
   H2O + Phosphatidylglycerophosphate (ditetradecanoyl, n-C14:0) → Phosphatidylglycerol (ditetradecanoyl, n-C14:0) + Phosphate  (periplasm)

168. Phosphatidylglycerol phosphate phosphatase (periplasm, n-C14:1)
   H2O + Phosphatidylglycerophosphate (ditetradec-7-enoyl, n-C14:1) → Phosphatidylglycerol (ditetradec-7-enoyl, n-C14:1) + Phosphate  (periplasm)

169. Phosphatidylglycerol phosphate phosphatase (periplasm, n-C16:0), EC 3.1.3.27
   H2O + Phosphatidylglycerophosphate (dihexadecanoyl, n-C16:0) → Phosphate + Phosphatidylglycerol (dihexadecanoyl, n-C16:0)  (periplasm)

170. Apolipoprotein N-acyltransferase (phosphatidylglycerol, periplasm)
   Applipoprotein + Phosphatidylglycerol (dihexadecanoyl, n-C16:0) → Lipoprotein + 2-Acyl-sn-glycero-3-phosphoglycerol (n-C16:0)  (periplasm)

171. Phospholipase A1 (phosphatidylglycerol, n-C16:0) (periplasm)
   H2O + Phosphatidylglycerol (dihexadecanoyl, n-C16:0) → Hexadecanoate (n-C16:0) + 2-Acyl-sn-glycero-3-phosphoglycerol (n-C16:0) + H+  (periplasm)

172. Phosphatidylglycerol phosphate phosphatase (periplasm, n-C16:1), EC 3.1.3.27
   H2O + Phosphatidylglycerophosphate (dihexadec-9-enoyl, n-C16:1) → Phosphatidylglycerol (dihexadec-9-enoyl, n-C16:1) + Phosphate  (periplasm)

173. Phospholipase A1 (phosphatidylglycerol, n-C16:1) (periplasm)
   H2O + Phosphatidylglycerol (dihexadec-9-enoyl, n-C16:1) → 2-Acyl-sn-glycero-3-phosphoglycerol (n-C16:1) + Hexadecenoate (n-C16:1) + H+  (periplasm)

174. Phospholipase A2 (phosphatidylglycerol, n-C16:1) (periplasm)
   H2O + Phosphatidylglycerol (dihexadec-9-enoyl, n-C16:1) → 1-Acyl-sn-glycero-3-phosphoglycerol (n-C16:1) + Hexadecenoate (n-C16:1) + H+  (periplasm)

175. Lysophospholipase L1 (2-acylglycerophosphoglycerol, n-C16:1) (periplasm)
   1-Acyl-sn-glycero-3-phosphoglycerol (n-C16:1) + H2O → Hexadecenoate (n-C16:1) + H+ + Glycerophosphoglycerol  (periplasm)

176. Phosphatidylglycerol phosphate phosphatase (periplasm, n-C18:0), EC 3.1.3.27
   H2O + Phosphatidylglycerophosphate (dioctadecanoyl, n-C18:0) → Phosphate + Phosphatidylglycerol (dioctadecanoyl, n-C18:0)  (periplasm)

177. Phosphatidylglycerol phosphate phosphatase (periplasm, n-C18:1), EC 3.1.3.27
   H2O + Phosphatidylglycerophosphate (dioctadec-11-enoyl, n-C18:1) → Phosphatidylglycerol (dioctadec-11-enoyl, n-C18:1) + Phosphate  (periplasm)

178. Phospholipase A1 (phosphatidate, n-C16:0) (periplasm), EC 3.1.1.32
   H2O + 1,2-dihexadecanoyl-sn-glycerol 3-phosphate → 2-hexadecanoyl-sn-glycerol 3-phosphate + Hexadecanoate (n-C16:0)  (periplasm)

179. Phospholipase A1 (phosphatidate, n-C16:1) (periplasm)
   H2O + 1,2-dihexadec-9-enoyl-sn-glycerol 3-phosphate → Hexadecenoate (n-C16:1) + 2-hexadec-9-enoyl-sn-glycerol 3-phosphate  (periplasm)

180. Phospholipase A1 (phosphatidylethanolamine, n-C14:0) (periplasm)
   H2O + Phosphatidylethanolamine (ditetradecanoyl, n-C14:0) → Tetradecanoate (n-C14:0) + 2-Acyl-sn-glycero-3-phosphoethanolamine (n-C14:0) + H+  (periplasm)

181. Phospholipase A1 (phosphatidylethanolamine, n-C16:0) (periplasm), EC 3.1.1.32
   H2O + Phosphatidylethanolamine (dihexadecanoyl, n-C16:0) → 2-Acyl-sn-glycero-3-phosphoethanolamine (n-C16:0) + Hexadecanoate (n-C16:0) + H+  (periplasm)

182. Phospholipase A1 (phosphatidylethanolamine, n-C16:1) (periplasm)
   H2O + Phosphatidylethanolamine (dihexadec-9enoyl, n-C16:1) → 2-Acyl-sn-glycero-3-phosphoethanolamine (n-C16:1) + Hexadecenoate (n-C16:1) + H+  (periplasm)

183. Phospholipase A1 (phosphatidylethanolamine, n-C18:0) (periplasm), EC 3.1.1.32
   H2O + Phosphatidylethanolamine (dioctadecanoyl, n-C18:0) → 2-Acyl-sn-glycero-3-phosphoethanolamine (n-C18:0) + Octadecanoate (n-C18:0) + H+  (periplasm)

184. Phospholipase A1 (phosphatidylethanolamine, n-C18:1) (periplasm)
   H2O + Phosphatidylethanolamine (dioctadec-11-enoyl, n-C18:1) → Octadecenoate (n-C18:1) + 2-Acyl-sn-glycero-3-phosphoethanolamine (n-C18:1) + H+  (periplasm)

185. Phospholipase A2 (phosphatidate, n-C16:1) (periplasm)
   H2O + 1,2-dihexadec-9-enoyl-sn-glycerol 3-phosphate → 1-hexadec-9-enoyl-sn-glycerol 3-phosphate + Hexadecenoate (n-C16:1) + H+  (periplasm)

186. Lysophospholipase L1 (2-acylglycerophosphotidate, n-C16:1) (periplasm)
   1-hexadec-9-enoyl-sn-glycerol 3-phosphate + H2O → Glycerol 3-phosphate + Hexadecenoate (n-C16:1) + H+  (periplasm)

187. Phospholipase A2 (phosphatidylethanolamine, n-C12:0) (periplasm)
   H2O + Phosphatidylethanolamine (didodecanoyl, n-C12:0) → Dodecanoate (n-C12:0) + 1-Acyl-sn-glycero-3-phosphoethanolamine (n-C12:0) + H+  (periplasm)

188. Lysophospholipase L1 (2-acylglycerophosphoethanolamine, n-C12:0) (periplasm)
   1-Acyl-sn-glycero-3-phosphoethanolamine (n-C12:0) + H2O → Dodecanoate (n-C12:0) + H+ + Sn-Glycero-3-phosphoethanolamine  (periplasm)

189. Phospholipase A2 (phosphatidylethanolamine, n-C14:0) (periplasm)
   H2O + Phosphatidylethanolamine (ditetradecanoyl, n-C14:0) → Tetradecanoate (n-C14:0) + 1-Acyl-sn-glycero-3-phosphoethanolamine (n-C14:0) + H+  (periplasm)

190. Lysophospholipase L1 (2-acylglycerophosphoethanolamine, n-C14:0) (periplasm)
   1-Acyl-sn-glycero-3-phosphoethanolamine (n-C14:0) + H2O → Tetradecanoate (n-C14:0) + H+ + Sn-Glycero-3-phosphoethanolamine  (periplasm)

191. Phospholipase A2 (phosphatidylethanolamine, n-C14:1) (periplasm)
   H2O + Phosphatidylethanolamine (ditetradec-7-enoyl, n-C14:1) → 1-Acyl-sn-glycero-3-phosphoethanolamine (n-C14:1) + Tetradecenoate (n-C14:1) + H+  (periplasm)

192. Lysophospholipase L1 (2-acylglycerophosphoethanolamine, n-C14:1) (periplasm)
   1-Acyl-sn-glycero-3-phosphoethanolamine (n-C14:1) + H2O → Tetradecenoate (n-C14:1) + H+ + Sn-Glycero-3-phosphoethanolamine  (periplasm)

193. Phospholipase A2 (phosphatidylethanolamine, n-C16:0) (periplasm)
   H2O + Phosphatidylethanolamine (dihexadecanoyl, n-C16:0) → Hexadecanoate (n-C16:0) + 1-Acyl-sn-glycero-3-phosphoethanolamine (n-C16:0) + H+  (periplasm)

194. Lysophospholipase L1 (2-acylglycerophosphoethanolamine, n-C16:0) (periplasm)
   1-Acyl-sn-glycero-3-phosphoethanolamine (n-C16:0) + H2O → Hexadecanoate (n-C16:0) + H+ + Sn-Glycero-3-phosphoethanolamine  (periplasm)

195. Phospholipase A2 (phosphatidylethanolamine, n-C16:1) (periplasm)
   H2O + Phosphatidylethanolamine (dihexadec-9enoyl, n-C16:1) → 1-Acyl-sn-glycero-3-phosphoethanolamine (n-C16:1) + Hexadecenoate (n-C16:1) + H+  (periplasm)

196. Lysophospholipase L1 (2-acylglycerophosphoethanolamine, n-C16:1) (periplasm)
   1-Acyl-sn-glycero-3-phosphoethanolamine (n-C16:1) + H2O → Hexadecenoate (n-C16:1) + H+ + Sn-Glycero-3-phosphoethanolamine  (periplasm)

197. Phospholipase A2 (phosphatidylethanolamine, n-C18:0) (periplasm)
   H2O + Phosphatidylethanolamine (dioctadecanoyl, n-C18:0) → 1-Acyl-sn-glycero-3-phosphoethanolamine (n-C18:0) + Octadecanoate (n-C18:0) + H+  (periplasm)

198. Lysophospholipase L1 (2-acylglycerophosphoethanolamine, n-C18:0) (periplasm)
   1-Acyl-sn-glycero-3-phosphoethanolamine (n-C18:0) + H2O → Octadecanoate (n-C18:0) + H+ + Sn-Glycero-3-phosphoethanolamine  (periplasm)

199. Phospholipase A2 (phosphatidylethanolamine, n-C18:1) (periplasm)
   H2O + Phosphatidylethanolamine (dioctadec-11-enoyl, n-C18:1) → Octadecenoate (n-C18:1) + 1-Acyl-sn-glycero-3-phosphoethanolamine (n-C18:1) + H+  (periplasm)

200. Lysophospholipase L1 (2-acylglycerophosphoethanolamine, n-C18:1) (periplasm)
   1-Acyl-sn-glycero-3-phosphoethanolamine (n-C18:1) + H2O → Octadecenoate (n-C18:1) + H+ + Sn-Glycero-3-phosphoethanolamine  (periplasm)

201. Phosphatidylserine decarboxylase (n-C18:0), EC 4.1.1.65
   H+ + Phosphatidylserine (dioctadecanoyl, n-C18:0) → CO2 + Phosphatidylethanolamine (dioctadecanoyl, n-C18:0)  (cytosol)

202. CDP-Diacylglycerol pyrophostatase (n-C14:0), EC 3.6.1.26
   CDP-1,2-ditetradecanoylglycerol + H2O → 1,2-ditetradecanoyl-sn-glycerol 3-phosphate + 2 H+ + CMP C9H12N3O8P  (cytosol)

203. CDP-diacylglycerol synthetase (n-C14:0), EC 2.7.7.41
   CTP C9H12N3O14P3 + H+ + 1,2-ditetradecanoyl-sn-glycerol 3-phosphate → CDP-1,2-ditetradecanoylglycerol + Diphosphate  (cytosol)

204. Phosphatidate phosphatase (n-C14:0)
   H2O + 1,2-ditetradecanoyl-sn-glycerol 3-phosphate → 1,2-Diacyl-sn-glycerol (ditetradecanoyl, n-C14:0) + Phosphate  (cytosol)

205. Diacylglycerol kinase (n-C14:0)
   1,2-Diacyl-sn-glycerol (ditetradecanoyl, n-C14:0) + ATP C10H12N5O13P3 → 1,2-ditetradecanoyl-sn-glycerol 3-phosphate + ADP C10H12N5O10P2 + H+  (cytosol)

Subsystem: Glycerophospholipid metabolism